Pathway: Sulfur relay system - Synechocystis sp. IPPAS B-1465
KEGG pathway syo04122
Organism: Synechocystis sp. IPPAS B-1465 (Prokaryotes > Bacteria > Cyanobacteriota > Synechocystis)
Projected from a reference pathway through KEGG orthologs, so not all of it need apply to this organism.
Class: Genetic Information Processing > Folding, sorting and degradation

Interactions and regulation (reference wiring, genes placed by orthology)
moaD/C7I86_08095 [moaD] binds C7I86_09700 [moeZR].
moaD/C7I86_08095 [moaD] activates C7I86_13045 [MOCS2B].
C7I86_00520 [iscS]/C7I86_11205 [iscS] activates C7I86_09700 [moeZR].

Genes
C7I86_00520: cysteine desulfurase [K04487; EC 2.8.1.7]
C7I86_11205: cysteine desulfurase [K04487; EC 2.8.1.7]
mnmA (C7I86_06380): tRNA 2-thiouridine(34) synthase MnmA [K00566; EC 2.8.1.13]
C7I86_13045: molybdenum cofactor biosynthesis protein MoaE [K03635; EC 2.8.1.12]
moaA (C7I86_13030): cyclic pyranopterin monophosphate synthase [K03639; EC 4.1.99.22]
C7I86_08095: MoaD/ThiS family protein [K03636]
moaD (C7I86_13040): molybdopterin converting factor subunit 1 [K03636]
C7I86_09700: molybdopterin-synthase adenylyltransferase MoeB [K21147; EC 2.7.7.80, 2.7.7.-, 2.8.1.11, 2.8.1.-]
moaC (C7I86_13035): bifunctional cyclic pyranopterin monophosphate synthase accessory protein MoaC/molybdenum cofactor guanylyltransferase [K03637; EC 4.6.1.17]
thiS (C7I86_12035): thiamine biosynthesis protein ThiS [K03154]
